Brevundimonas-naejangsanensis (paromita98/RECONSTRUCTION-OF-GENOME-SCALE-METABOLIC-MODEL): leucopelargonidin and leucocyanidin biosynthesis
Organism: Brevundimonas naejangsanensis
8 reactions.

1. flavanone,2-oxoglutarate:oxygen oxidoreductase (3-hydroxylating), EC 1.14.11.9
   O2 + 2-Oxoglutarate + Naringenin → CO2 + Succinate + Aromadendrin  (cytosol)

2. flavanone,2-oxoglutarate:oxygen oxidoreductase (3-hydroxylating), EC 1.14.11.9
   O2 + 2-Oxoglutarate + Eriodictyol → CO2 + Succinate + Taxifolin  (cytosol)

3. flavanone,2-oxoglutarate:oxygen oxidoreductase (3-hydroxylating), EC 1.14.11.9
   O2 + 2-Oxoglutarate + Dihydrotricetin → CO2 + Succinate + Ampelopsin  (cytosol)

4. flavanone,2-oxoglutarate:oxygen oxidoreductase (3-hydroxylating), EC 1.14.11.9
   O2 + 2-Oxoglutarate + Flavanone → CO2 + Succinate + Dihydroflavonol  (cytosol)

5. flavanone,2-oxoglutarate:oxygen oxidoreductase (3-hydroxylating), EC 1.14.11.9
   O2 + 2-Oxoglutarate + Pinocembrin → CO2 + Succinate + Pinobanksin  (cytosol)

6. flavanone,2-oxoglutarate:oxygen oxidoreductase (3-hydroxylating), EC 1.14.11.9
   O2 + 2-Oxoglutarate + Liquiritigenin → CO2 + Succinate + Garbanzol  (cytosol)

7. flavanone,2-oxoglutarate:oxygen oxidoreductase (3-hydroxylating), EC 1.14.11.9
   O2 + 2-Oxoglutarate + Butin → CO2 + Succinate + Fustin  (cytosol)

8. flavanone,2-oxoglutarate:oxygen oxidoreductase (3-hydroxylating), EC 1.14.11.9
   O2 + 2-Oxoglutarate + (2S)-Flavanone → CO2 + Succinate + Dihydroflavonol  (cytosol)